Carbon fixation pathways in prokaryotes - Salmonella enterica subsp. enterica serovar Paratyphi A AKU12601
KEGG pathway sek00720
Organism: Salmonella enterica subsp. enterica serovar Paratyphi A AKU12601 (Prokaryotes > Bacteria > Enterobacteria > Salmonella)
Genes are placed on KEGG's reference pathway by orthology. The organism may not use every step.
Class: Metabolism > Energy metabolism

Carbon fixation is an important pathway for autotrophs living in various environments. Plants and cyanobacteria fix CO2 as organic compounds using solar energy mainly by the reductive pentose phosphate cycle (also called Calvin cycle, Calvin-Benson cycle, or Calvin-Benson-Bassham cycle). There are, at least, five additional carbon fixation pathways known to exist in autotrophic bacteria and archaea, which differ in reducing compounds, energy source, and oxygen sensitivity of enzymes. (i) The reductive citric acid cycle (Arnon-Buchanan cycle) is found in microaerophiles and anaerobes, such as green sulfur bacteria. In one complete turn of this cycle, four molecules of CO2 are fixed by the enzymes that are sensitive to oxygen, resulting in the production of one molecule of oxaloacetate, which is itself an intermediate of the cycle. (ii) The reductive acetyl-CoA pathway (Wood-Ljungdahl pathway) is found in strictly anaerobic bacteria and archaea (Proteobacteria, Planctomycetes, Spirochaetes, and Euryarchaeota), some of which are methane-forming. A bifunctional enzyme, carbon monoxide dehydrogenase/acetyl-CoA synthase, catalyzes the reactions from CO2 to CO and from CO2 to a methyl group, and then to generate acetyl-CoA. (iii) The 3-hydroxypropionate bicycle is found in some green non-sulphur bacteria of the family Chloroflexaceae. In one complete turn of this bicycle, three molecules of bicarbonate are converted into one molecule of pyruvate. In addition, this bicycle provides the secondary benefit of useful intermediates for biosynthesis: acetyl-CoA, glyoxylate, and succinyl-CoA. (iv) The hydroxypropionate-hydroxybutyrate cycle is found in aerobic Crenarchaeota, Acidianus, Metallosphaera, and Sulfolobales. Some of the intermediates and the carboxylation reactions are the same as in the 3-hydroxypropionate bicycle. One complete turn of this cycle generates two molecules of acetyl-CoA, one of which is reutilized in the the cycle and the other is removed for cell material biosynthesis. (v) The dicarboxylate-hydroxybutyrate cycle was named after its intermediates: succinate (a kind of dicarboxylate) and hydroxybutyrate. This cycle has been found only in Ignicoccus hospitals, a strictly anaerobic hyperthermophilic archaea. Recent genome study suggests that this cycle may exist in Desulfurococcales (to which Ignicoccus belongs) and Thermoproteales (a taxon close to the origin of archaea). The first half of the cycle, from acetyl-CoA to succinate-CoA, corresponds to the reductive citric acid cycle and the latter half of the cycle, from succinate-CoA to two molecules of acetyl-CoA, corresponds to the hydroxypropionate-hydroxybutyrate cycle.

## Phosphate acetyltransferase-acetate kinase pathway, acetyl-CoA => acetate (module M00579, complete in this genome)
(1) Acetyl-CoA <=> Acetyl phosphate. Acetyl-CoA + Orthophosphate <=> CoA + Acetyl phosphate (R00230, EC 2.3.1.8). Catalysed by phosphate acetyltransferase: SSPA0490.
(2) Acetyl phosphate <=> Acetate. ATP + Acetate <=> ADP + Acetyl phosphate (R00315, EC 2.7.2.1). Catalysed by acetate kinase: SSPA0491.

## Reductive citrate cycle (Arnon-Buchanan cycle) (module M00173, partly present)
(1) Acetyl-CoA => Pyruvate. 2 Reduced ferredoxin + Acetyl-CoA + CO2 + 2 H+ <=> 2 Oxidized ferredoxin + Pyruvate + CoA (R01196, EC 1.2.7.1). Catalysed by pyruvate-ferredoxin/flavodoxin oxidoreductase: SSPA1145. Alternatively: Pyruvate + CoA + Oxidized flavodoxin <=> Acetyl-CoA + CO2 + Reduced flavodoxin (R10866, EC 1.2.8.1). Catalysed by pyruvate-ferredoxin/flavodoxin oxidoreductase: SSPA1145.
(2) Pyruvate => Phosphoenolpyruvate. ATP + Pyruvate + H2O <=> AMP + Phosphoenolpyruvate + Orthophosphate (R00199, EC 2.7.9.2). Catalysed by pyruvate, water dikinase: SSPA1386.
(3) Phosphoenolpyruvate => Oxaloacetate. Orthophosphate + Oxaloacetate <=> H2O + Phosphoenolpyruvate + CO2 (R00345, EC 4.1.1.31). Catalysed by phosphoenolpyruvate carboxylase: SSPA3683.
(4) Oxaloacetate => (S)-Malate. (S)-Malate + NAD+ <=> Oxaloacetate + NADH + H+ (R00342, EC 1.1.1.37). Catalysed by malate dehydrogenase: SSPA3012.
(5) (S)-Malate <=> Fumarate. (S)-Malate <=> Fumarate + H2O (R01082, EC 4.2.1.2). Catalysed by fumarate hydratase D: SSPA1363; fumarate hydratase, class I: SSPA1288, SSPA3825; fumarate hydratase, class II: SSPA1287.
(6) Fumarate <=> Succinate. Quinone + Succinate <=> Hydroquinone + Fumarate (R02164, EC 1.3.5.1). Catalysed by succinate dehydrogenase flavoprotein subunit: SSPA1871; succinate dehydrogenase iron-sulfur subunit: SSPA1870; succinate dehydrogenase cytochrome b subunit: SSPA1873; succinate dehydrogenase membrane anchor subunit: SSPA1872; succinate dehydrogenase flavoprotein subunit: SSPA3864; succinate dehydrogenase iron-sulfur subunit: SSPA3863; succinate dehydrogenase subunit C: fumarate reductase complex subunit C (SSPA3862); succinate dehydrogenase subunit D: fumarate reductase complex subunit D (SSPA3861).
(7) Succinate => Succinyl-CoA. ATP + Succinate + CoA <=> ADP + Orthophosphate + Succinyl-CoA (R00405, EC 6.2.1.5). Catalysed by succinyl-CoA synthetase alpha subunit: SSPA1866; succinyl-CoA synthetase beta subunit: SSPA1867.
(8) Succinyl-CoA => 2-Oxoglutarate. Reaction R01197. No gene is listed for this step.
(9) 2-Oxoglutarate => Isocitrate. Isocitrate + NADP+ <=> 2-Oxoglutarate + CO2 + NADPH + H+ (R00267, EC 1.1.1.42). Catalysed by isocitrate dehydrogenase: SSPA1497.
(10) Isocitrate => cis-Aconitate. Isocitrate <=> cis-Aconitate + H2O (R01900, EC 4.2.1.3). Catalysed by aconitate hydratase 2 / 2-methylisocitrate dehydratase: SSPA0158; aconitate hydratase A / 2-methylisocitrate dehydratase: SSPA1083.
(11) cis-Aconitate => Citrate. Citrate <=> cis-Aconitate + H2O (R01325, EC 4.2.1.3). Catalysed by aconitate hydratase 2 / 2-methylisocitrate dehydratase: SSPA0158; aconitate hydratase A / 2-methylisocitrate dehydratase: SSPA1083.
(12) Citrate => (3S)-Citryl-CoA. Reaction R01322. No gene is listed for this step.
(13) (3S)-Citryl-CoA => Oxaloacetate + Acetyl-CoA. Reaction R00354. No gene is listed for this step.

## Further reactions
- Acetyl-CoA => Malonyl-CoA. ATP + Acetyl-CoA + HCO3- <=> ADP + Orthophosphate + Malonyl-CoA (R00742, EC 6.4.1.2). Catalysed by acetyl-CoA carboxylase, biotin carboxylase subunit: SSPA3033; acetyl-CoA carboxylase carboxyl transferase subunit alpha: SSPA0231; acetyl-CoA carboxylase carboxyl transferase subunit beta: SSPA0462; acetyl-CoA carboxylase biotin carboxyl carrier protein: SSPA3032.
- Acetoacetyl-CoA => Acetyl-CoA. 2 Acetyl-CoA <=> CoA + Acetoacetyl-CoA (R00238, EC 2.3.1.9). Catalysed by acetyl-CoA C-acetyltransferase: SSPA2689.
- 10-Formyltetrahydrofolate => 5,10-Methenyltetrahydrofolate. 5,10-Methenyltetrahydrofolate + H2O <=> 10-Formyltetrahydrofolate + H+ (R01655, EC 3.5.4.9). Catalysed by methylenetetrahydrofolate dehydrogenase (NADP+) / methenyltetrahydrofolate cyclohydrolase: SSPA2029.
- 5,10-Methenyltetrahydrofolate => 5,10-Methylenetetrahydrofolate. 5,10-Methylenetetrahydrofolate + NADP+ <=> 5,10-Methenyltetrahydrofolate + NADPH (R01220, EC 1.5.1.5). Catalysed by methylenetetrahydrofolate dehydrogenase (NADP+) / methenyltetrahydrofolate cyclohydrolase: SSPA2029.
- 5,10-Methylenetetrahydrofolate => 5-Methyltetrahydrofolate. 5-Methyltetrahydrofolate + NAD+ <=> 5,10-Methylenetetrahydrofolate + NADH + H+ (R07168, EC 1.5.1.54). Catalysed by methylenetetrahydrofolate reductase (NADH): SSPA3677.
- Acetate => Acetyl-CoA. ATP + Acetate + CoA <=> AMP + Diphosphate + Acetyl-CoA (R00235, EC 6.2.1.1). Catalysed by acetyl-CoA synthetase: SSPA3799.

## Other genes on the map
- [EC:4.2.1.2]

## Compounds on the reference map, across all species
CO2; Pyruvate; Acetyl-CoA; 2-Oxoglutarate; Acetate; Oxaloacetate; Succinate; Glyoxylate; Formate; Phosphoenolpyruvate; Malonyl-CoA; Succinyl-CoA; Propanoyl-CoA; Tetrahydrofolate; Fumarate; 5,10-Methylenetetrahydrofolate; (S)-Malate; Citrate; 3-Oxopropanoate; Acetyl phosphate; Succinate semialdehyde; 10-Formyltetrahydrofolate; CO; HCO3-; Isocitrate; Acetoacetyl-CoA; cis-Aconitate; 5-Methyltetrahydrofolate; 5,10-Methenyltetrahydrofolate; (3S)-Citryl-CoA; (S)-Methylmalonyl-CoA; Crotonoyl-CoA; Propenoyl-CoA; 4-Hydroxybutanoic acid; (3S)-Citramalyl-CoA; 3-Hydroxypropanoate; (S)-3-Hydroxybutanoyl-CoA; (R)-Methylmalonyl-CoA; L-Malyl-CoA; 3-Hydroxypropionyl-CoA; L-erythro-3-Methylmalyl-CoA; 2-Methylfumaryl-CoA; 4-Hydroxybutyryl-CoA; 3-Methylfumaryl-CoA

## Modules complete in this genome
- Phosphate acetyltransferase-acetate kinase pathway, acetyl-CoA => acetate (M00579)

## Related pathways
- Carbon fixation by Calvin cycle
